Path2Models BMID000000141041: Naphthalene degradation
Organism: Scheffersomyces stipitis (strain ATCC 58785 / CBS 6054 / NBRC 10063 / NRRL Y-11545)
1 reaction and 4 genes.
The model assigns no subsystems; reactions are grouped by the KEGG pathway of their KEGG reaction, so a group may be only a fragment of its pathway. Arrows are two-way because the pipeline did not curate directions.

1. salicylate,NADH:oxygen oxidoreductase (1-hydroxylating, decarboxylating), EC 1.14.13.1
   2 H(+) + NADH(2-) + salicylate + dioxygen ⇌ CO(2) + catechol + H2O + NAD(+)  (intracellular)
   Genes: NHG3 or NHG1.1 or NHG2 or NHG1.2